Amino sugar and nucleotide sugar metabolism - Altererythrobacter sp. BO-6
KEGG pathway alh00520
Organism: Altererythrobacter sp. BO-6 (Prokaryotes > Bacteria > Alphaproteobacteria > Altererythrobacter)
Projected from a reference pathway through KEGG orthologs, so not all of it need apply to this organism.
Class: Metabolism > Glycan biosynthesis and metabolism

UDP-GlcNAc biosynthesis, prokaryotes, Fru-6P => UDP-GlcNAc (module M00909, complete in this genome):
(1) D-Fructose 6-phosphate => D-Glucosamine 6-phosphate. L-Glutamine + D-Fructose 6-phosphate <=> L-Glutamate + D-Glucosamine 6-phosphate (R00768, EC 2.6.1.16). Catalysed by glutamine---fructose-6-phosphate transaminase (isomerizing): glmS (G6N82_03795).
(2) D-Glucosamine 6-phosphate <=> alpha-D-Glucosamine 1-phosphate. alpha-D-Glucosamine 1-phosphate <=> D-Glucosamine 6-phosphate (R02060, EC 5.4.2.10). Catalysed by phosphoglucosamine mutase: G6N82_06345.
(3) alpha-D-Glucosamine 1-phosphate => N-Acetyl-alpha-D-glucosamine 1-phosphate. Acetyl-CoA + alpha-D-Glucosamine 1-phosphate <=> CoA + N-Acetyl-alpha-D-glucosamine 1-phosphate (R05332, EC 2.3.1.157). Catalysed by bifunctional UDP-N-acetylglucosamine pyrophosphorylase / glucosamine-1-phosphate N-acetyltransferase: glmU (G6N82_13390).
(4) N-Acetyl-alpha-D-glucosamine 1-phosphate => UDP-N-acetyl-alpha-D-glucosamine. UTP + N-Acetyl-alpha-D-glucosamine 1-phosphate <=> Diphosphate + UDP-N-acetyl-alpha-D-glucosamine (R00416, EC 2.7.7.23). Catalysed by bifunctional UDP-N-acetylglucosamine pyrophosphorylase / glucosamine-1-phosphate N-acetyltransferase: glmU.

UDP-Glc biosynthesis, Glc => UDP-Glc (module M00549, complete in this genome):
(1) alpha-D-Glucose => alpha-D-Glucose 6-phosphate. ATP + alpha-D-Glucose <=> ADP + alpha-D-Glucose 6-phosphate (R01786, EC 2.7.1.2). Catalysed by glucokinase: glk (G6N82_11330).
(2) alpha-D-Glucose 6-phosphate <=> D-Glucose 1-phosphate. D-Glucose 1-phosphate <=> alpha-D-Glucose 6-phosphate (R00959, EC 5.4.2.2). Catalysed by phosphoglucomutase: G6N82_02515.
(3) D-Glucose 1-phosphate <=> UDP-glucose. UTP + D-Glucose 1-phosphate <=> Diphosphate + UDP-glucose (R00289, EC 2.7.7.9). Catalysed by UTP--glucose-1-phosphate uridylyltransferase: galU (G6N82_08020).

UDP-GlcA/GalA biosynthesis, UDP-Glc => UDP-GlcA => UDP-GalA (module M00999, complete in this genome):
(1) UDP-glucose => UDP-glucuronate. UDP-glucose + H2O + 2 NAD+ <=> UDP-glucuronate + 2 NADH + 2 H+ (R00286, EC 1.1.1.22). Catalysed by UDPglucose 6-dehydrogenase: G6N82_08975, G6N82_08990.
(2) UDP-glucuronate <=> UDP-D-galacturonate (R01385, EC 5.1.3.6). Catalysed by UDP-glucuronate 4-epimerase: G6N82_08950, G6N82_08985.

UDP-MurNAc biosynthesis, anhMurNAc => UDP-MurNAc (module M00996, partly present):
(1) 1,6-Anhydro-N-acetyl-beta-muramate => N-Acetylmuramic acid 6-phosphate. Reaction R12755. No gene is listed for this step.
(2) N-Acetylmuramic acid 6-phosphate => N-Acetylmuramate. Reaction R11785. No gene is listed for this step.
(3) N-Acetylmuramate => N-Acetylmuramic acid alpha-1-phosphate. N-Acetylmuramate + ATP <=> N-Acetylmuramic acid alpha-1-phosphate + ADP (R11024, EC 2.7.1.221). Catalysed by N-acetylmuramate 1-kinase: G6N82_02175.
(4) N-Acetylmuramic acid alpha-1-phosphate => UDP-N-acetylmuramate. N-Acetylmuramic acid alpha-1-phosphate + UTP <=> UDP-N-acetylmuramate + Diphosphate (R11025, EC 2.7.7.99). Catalysed by N-acetyl-alpha-D-muramate 1-phosphate uridylyltransferase: G6N82_02170.

GDP-Man biosynthesis, Man => GDP-Man (module M01015, partly present):
(1) D-Mannose => D-Mannose 6-phosphate. Reaction R01326. No gene is listed for this step.
(2) D-Mannose 6-phosphate <=> D-Mannose 1-phosphate (R01818, EC 5.4.2.8). Catalysed by phosphomannomutase: G6N82_09610.
(3) D-Mannose 1-phosphate <=> GDP-mannose. GTP + D-Mannose 1-phosphate <=> Diphosphate + GDP-mannose (R00885, EC 2.7.7.13). Catalysed by mannose-1-phosphate guanylyltransferase: G6N82_09070.

Further reactions:
* UDP-N-acetyl-alpha-D-glucosamine => UDP-N-acetyl-3-(1-carboxyvinyl)-D-glucosamine. Phosphoenolpyruvate + UDP-N-acetyl-alpha-D-glucosamine <=> UDP-N-acetyl-3-(1-carboxyvinyl)-D-glucosamine + Orthophosphate (R00660, EC 2.5.1.7). Catalysed by UDP-N-acetylglucosamine 1-carboxyvinyltransferase: murA (G6N82_08015).
* UDP-glucose <=> UDP-alpha-D-galactose (R00291, EC 5.1.3.2). Catalysed by UDP-glucose 4-epimerase: galE (G6N82_02695).
* UDP-N-acetyl-alpha-D-glucosamine <=> UDP-N-acetyl-D-mannosamine (R00420, EC 5.1.3.14). Catalysed by UDP-N-acetylglucosamine 2-epimerase (non-hydrolysing): wecB (G6N82_08995).
* N-Acetyl-D-glucosamine => N-Acetyl-alpha-D-glucosamine 1-phosphate. N-Acetyl-D-glucosamine + ATP <=> N-Acetyl-alpha-D-glucosamine 1-phosphate + ADP (R08968, EC 2.7.1.162, 2.7.1.-). Catalysed by N-acetylmuramate 1-kinase: G6N82_02175.
* Chitobiose => N-Acetyl-D-glucosamine. Chitobiose + H2O <=> 2 N-Acetyl-D-glucosamine (R00022, EC 3.2.1.52). Catalysed by beta-N-acetylhexosaminidase: nagZ (G6N82_12465).
* alpha-D-Glucose 6-phosphate <=> beta-D-Fructose 6-phosphate (R02740, EC 5.3.1.9). Catalysed by glucose-6-phosphate isomerase: pgi (G6N82_02370).
* alpha-D-Glucose 6-phosphate <=> D-Fructose 6-phosphate (R13199, EC 5.3.1.9). Catalysed by glucose-6-phosphate isomerase: pgi.
* D-Glucose 1-phosphate <=> ADP-glucose. ATP + D-Glucose 1-phosphate <=> Diphosphate + ADP-glucose (R00948, EC 2.7.7.27). Catalysed by glucose-1-phosphate adenylyltransferase: glgC (G6N82_02525).
* D-Glucose 1-phosphate <=> CDP-glucose. CTP + D-Glucose 1-phosphate <=> Diphosphate + CDP-glucose (R00956, EC 2.7.7.33). Catalysed by glucose-1-phosphate cytidylyltransferase: rfbF (G6N82_02630).
* D-Mannose => D-Mannose 6-phosphate. Protein N(pi)-phospho-L-histidine + D-Mannose <=> Protein histidine + D-Mannose 6-phosphate (R02630, EC 2.7.1.191). Catalysed by mannose PTS system EIIA component: G6N82_04030.
* D-Fructose => D-Fructose 6-phosphate. ATP + D-Fructose <=> ADP + D-Fructose 6-phosphate (R00760, EC 2.7.1.4). Catalysed by fructokinase: G6N82_05255.

Other genes on the map:
* wecC (G6N82_09000): UDP-N-acetyl-D-mannosamine dehydrogenase [K02472; EC 1.1.1.336]

Modules complete in this genome:
* UDP-Glc biosynthesis, Glc => UDP-Glc (M00549)
* UDP-GlcNAc biosynthesis, prokaryotes, Fru-6P => UDP-GlcNAc (M00909)
* UDP-GlcA/GalA biosynthesis, UDP-Glc => UDP-GlcA => UDP-GalA (M00999)
